A KEGG organism pathway
Organism: Neurospora tetrasperma (Eukaryotes > Fungi > Ascomycetes > Sordariomycetes) (part 9 of 11)
Genes are placed on KEGG's reference pathway by orthology. The organism may not use every step.

[Further reactions]
- beta-D-Glucoside <=> D-Glucose. beta-D-Glucoside + H2O <=> D-Glucose + ROH (R03527, EC 3.2.1.21). Catalysed by beta-glucosidase: NEUTE1DRAFT_146345; beta-glucosidase: NEUTE1DRAFT_119714, NEUTE1DRAFT_120700, NEUTE1DRAFT_149165, NEUTE1DRAFT_68797, NEUTE1DRAFT_82952, NEUTE1DRAFT_88865, NEUTE1DRAFT_98412.
- D-Glucuronolactone <=> D-Glucarate. D-Glucuronolactone + NAD+ + 2 H2O <=> D-Glucarate + NADH + H+ (R02957, EC 1.2.1.3). Catalysed by aldehyde dehydrogenase (NAD+): NEUTE1DRAFT_124368, NEUTE1DRAFT_42209, NEUTE1DRAFT_65925.
- L-Xylulose <=> L-Arabitol. L-Arabitol + NAD+ <=> L-Xylulose + NADH + H+ (R01903, EC 1.1.1.12). Catalysed by L-arabinitol 4-dehydrogenase: NEUTE1DRAFT_93090 (NEUTE1DRAFT93090).
- O-Succinyl-L-homoserine <=> 2-Oxobutanoate. O-Succinyl-L-homoserine + H2O <=> 2-Oxobutanoate + Succinate + Ammonia (R00999, EC 2.5.1.48). Catalysed by cystathionine gamma-synthase: NEUTE1DRAFT_131251, NEUTE1DRAFT_70133, NEUTE1DRAFT_88452.
- O-Succinyl-L-homoserine <=> L-Homocysteine. O-Succinyl-L-homoserine + Hydrogen sulfide <=> L-Homocysteine + Succinate (R01288, EC 2.5.1.48). Catalysed by cystathionine gamma-synthase: NEUTE1DRAFT_131251, NEUTE1DRAFT_70133, NEUTE1DRAFT_88452.
- Indole-3-acetaldehyde <=> Indole-3-acetate. Indole-3-acetaldehyde + NAD+ + H2O <=> Indole-3-acetate + NADH + H+ (R02678, EC 1.2.1.3). Catalysed by aldehyde dehydrogenase (NAD+): NEUTE1DRAFT_124368, NEUTE1DRAFT_42209, NEUTE1DRAFT_65925.
- L-Tryptophan <=> Indolepyruvate. L-Tryptophan + H2O + Oxygen <=> Indolepyruvate + Ammonia + Hydrogen peroxide (R00677, EC 1.4.3.2). Catalysed by L-amino-acid oxidase: NEUTE1DRAFT_76687.
- (Indol-3-yl)acetamide <=> Indole-3-acetate. (Indol-3-yl)acetamide + H2O <=> Indole-3-acetate + Ammonia (R03096, EC 3.5.1.4). Catalysed by amidase: NEUTE1DRAFT_146945, NEUTE1DRAFT_80270.
- 3-Indoleacetonitrile <=> Indole-3-acetate. 3-Indoleacetonitrile + 2 H2O <=> Indole-3-acetate + Ammonia (R03093, EC 3.5.5.1). Catalysed by nitrilase: NEUTE1DRAFT_117501, NEUTE1DRAFT_82398.
- L-Formylkynurenine <=> Formylanthranilate. L-Formylkynurenine + H2O <=> Formylanthranilate + L-Alanine (R03936, EC 3.7.1.3). Catalysed by kynureninase: NEUTE1DRAFT_145950, NEUTE1DRAFT_82447.
- Anthranilate <=> L-Kynurenine. L-Kynurenine + H2O <=> Anthranilate + L-Alanine (R00987, EC 3.7.1.3). Catalysed by kynureninase: NEUTE1DRAFT_145950, NEUTE1DRAFT_82447.
- L-Kynurenine <=> 4-(2-Aminophenyl)-2,4-dioxobutanoate. L-Kynurenine + 2-Oxoglutarate <=> 4-(2-Aminophenyl)-2,4-dioxobutanoate + L-Glutamate (R01956, EC 2.6.1.7). Catalysed by kynurenine aminotransferase: NEUTE1DRAFT_84478 (NEUTE1DRAFT84478).
- 3-Hydroxyanthranilate <=> Cinnavalininate. 2 3-Hydroxyanthranilate + 4 Oxygen <=> Cinnavalininate + 2 Superoxide + 2 Hydrogen peroxide + 2 H+ (R02670, EC 1.11.1.21, 1.11.1.6). Catalysed by catalase: NEUTE1DRAFT_145886, NEUTE1DRAFT_63531, NEUTE1DRAFT_64217; catalase-peroxidase: NEUTE1DRAFT_86594.
- Nicotinate D-ribonucleotide <=> Nicotinate. Nicotinate D-ribonucleotide + Diphosphate + ADP + Orthophosphate <=> Nicotinate + 5-Phospho-alpha-D-ribose 1-diphosphate + ATP + H2O + H+ (R01724, EC 6.3.4.21). Catalysed by nicotinate phosphoribosyltransferase: NEUTE1DRAFT_93100 (NEUTE1DRAFT93100).
- Nicotinate D-ribonucleotide <=> Deamino-NAD+. Deamino-NAD+ + H2O <=> AMP + Nicotinate D-ribonucleotide (R03004, EC 3.6.1.22). Catalysed by NAD+ diphosphatase: NEUTE1DRAFT_82095 (NEUTE1DRAFT82095).
- Nicotinate D-ribonucleotide <=> Nicotinate D-ribonucleoside. Nicotinate D-ribonucleotide + H2O <=> Nicotinate D-ribonucleoside + Orthophosphate (R03346, EC 3.1.3.-). Catalysed by IMP and pyridine-specific 5'-nucleotidase: NEUTE1DRAFT_55104; pyrimidine and pyridine-specific 5'-nucleotidase: NEUTE1DRAFT_61753 (NEUTE1DRAFT61753).
- Nicotinate D-ribonucleoside <=> Nicotinate. Nicotinate D-ribonucleoside + H2O <=> Nicotinate + D-Ribose (R10046, EC 3.2.2.3). Catalysed by uridine nucleosidase: NEUTE1DRAFT_132569.
- Nicotinate D-ribonucleotide <=> Nicotinate D-ribonucleoside. Nicotinate D-ribonucleotide + ADP <=> Nicotinate D-ribonucleoside + ATP (R03347, EC 2.7.1.173). Catalysed by nicotinamide/nicotinate riboside kinase: NEUTE1DRAFT_110851 (NEUTE1DRAFT110851).
- NAD+ <=> NADP+. ATP + NAD+ <=> ADP + NADP+ (R00104, EC 2.7.1.23). Catalysed by NAD+ kinase: NEUTE1DRAFT_120220 (NEUTE1DRAFT120220), NEUTE1DRAFT_90967 (NEUTE1DRAFT90967).
- NAD+ <=> Nicotinamide. NAD+ + Histone N6-acetyl-L-lysine + H2O <=> Nicotinamide + Histone-L-lysine + O-Acetyl-ADP-ribose + H+ (R10633, EC 2.3.1.286). Catalysed by NAD-dependent protein deacetylase SIR2: NEUTE1DRAFT_72738 (NEUTE1DRAFT72738), NEUTE1DRAFT_88650 (NEUTE1DRAFT88650), NEUTE1DRAFT_92837 (NEUTE1DRAFT92837); NAD-dependent protein deacetylase/lipoamidase sirtuin 4: NEUTE1DRAFT_122240 (NEUTE1DRAFT122240); NAD-dependent protein deacetylase sirtuin 5: NEUTE1DRAFT_88258 (NEUTE1DRAFT88258); NAD-dependent protein deacetylase sirtuin 7: NEUTE1DRAFT_77995 (NEUTE1DRAFT77995).
- NAD+ <=> Nicotinamide. NAD+ + Protein N6-acetyl-L-lysine + H2O <=> Nicotinamide + Protein lysine + O-Acetyl-ADP-ribose + H+ (R10634, EC 2.3.1.286). Catalysed by NAD-dependent protein deacetylase SIR2: NEUTE1DRAFT_72738, NEUTE1DRAFT_88650, NEUTE1DRAFT_92837; NAD-dependent protein deacetylase/lipoamidase sirtuin 4: NEUTE1DRAFT_122240; NAD-dependent protein deacetylase sirtuin 5: NEUTE1DRAFT_88258; NAD-dependent protein deacetylase sirtuin 7: NEUTE1DRAFT_77995.
- NAD+ <=> NADP+. NADPH + NAD+ + H+ <=> NADP+ + NADH + H+ (R13176, EC 7.1.1.1). Catalysed by proton-translocating NAD(P)+ transhydrogenase: NEUTE1DRAFT_107514 (NEUTE1DRAFT107514).
- dGDP <=> dGTP. dGTP + Pyruvate <=> dGDP + Phosphoenolpyruvate (R01858, EC 2.7.1.40). Catalysed by pyruvate kinase: NEUTE1DRAFT_117768.
- dGDP <=> dGMP. ATP + dGMP <=> ADP + dGDP (R02090, EC 2.7.4.8). Catalysed by guanylate kinase: NEUTE1DRAFT_116455.
- dCDP <=> dCMP. ATP + dCMP <=> ADP + dCDP (R01665, EC 2.7.4.14). Catalysed by UMP-CMP kinase: NEUTE1DRAFT_16968, NEUTE1DRAFT_93151.
- Links Enzyme N6-(lipoyl)lysine + 4-Methyl-2-oxopentanoate and [Dihydrolipoyllysine-residue (2-methylpropanoyl)transferase] S-(3-methylbutanoyl)dihydrolipoyllysine. 4-Methyl-2-oxopentanoate + Enzyme N6-(lipoyl)lysine <=> [Dihydrolipoyllysine-residue (2-methylpropanoyl)transferase] S-(3-methylbutanoyl)dihydrolipoyllysine + CO2 (R01702, EC 1.2.4.4). Catalysed by 2-oxoisovalerate dehydrogenase E1 component subunit alpha: NEUTE1DRAFT_124643; 2-oxoisovalerate dehydrogenase E1 component subunit beta: NEUTE1DRAFT_88048.
- 1,4-beta-D-Mannan <=> D-Mannose. 1,4-beta-D-Mannan + (n-1) H2O <=> n D-Mannose (R01332, EC 3.2.1.78). Catalysed by mannan endo-1,4-beta-mannosidase: NEUTE1DRAFT_64492 (NEUTE1DRAFT64492).
- GDP-mannose <=> 2-(alpha-D-Mannosyl)-3-phosphoglycerate. GDP-mannose + 3-Phospho-D-glycerate <=> GDP + 2-(alpha-D-Mannosyl)-3-phosphoglycerate (R05768, EC 2.4.1.217). Catalysed by mannosyl-3-phosphoglycerate synthase: NEUTE1DRAFT_100267 (NEUTE1DRAFT100267).
- Formate <=> CO2. Formate + NAD+ <=> H+ + CO2 + NADH (R00519, EC 1.17.1.9). Catalysed by formate dehydrogenase: NEUTE1DRAFT_58168 (NEUTE1DRAFT58168).
- Oxalate <=> Oxalyl-CoA. ATP + Oxalate + CoA <=> AMP + Diphosphate + Oxalyl-CoA (R01558, EC 6.2.1.8). Catalysed by oxalate---CoA ligase: NEUTE1DRAFT_127142 (NEUTE1DRAFT127142).
- Nitric oxide <=> Nitrous oxide. 2 Nitric oxide + NADH + H+ <=> Nitrous oxide + NAD+ + H2O (R02492, EC 1.7.1.14). Catalysed by fungal nitric oxide reductase: NEUTE1DRAFT_117740 (NEUTE1DRAFT117740).
- Nitric oxide <=> Nitrous oxide. 2 Nitric oxide + NADPH + H+ <=> Nitrous oxide + NADP+ + H2O (R09446, EC 1.7.1.14). Catalysed by fungal nitric oxide reductase: NEUTE1DRAFT_117740.
- Nitric oxide <=> Nitrous oxide. Nitric oxide + Azide <=> Nitrous oxide + Nitrogen (R09808, EC 1.7.1.14). Catalysed by fungal nitric oxide reductase: NEUTE1DRAFT_117740.
- Nitric oxide <=> Nitrous oxide. Nitric oxide + Ammonia <=> Nitrous oxide + H2O (R09809, EC 1.7.1.14). Catalysed by fungal nitric oxide reductase: NEUTE1DRAFT_117740.
- 4-Guanidinobutanamide <=> 4-Guanidinobutanoate. 4-Guanidinobutanamide + H2O <=> 4-Guanidinobutanoate + Ammonia (R03180, EC 3.5.1.4). Catalysed by amidase: NEUTE1DRAFT_146945, NEUTE1DRAFT_80270.
- 4-Guanidinobutanoate <=> 4-Aminobutanoate. L-Arginine + 4-Aminobutanoate <=> L-Ornithine + 4-Guanidinobutanoate (R01989, EC 2.1.4.1). Catalysed by glycine amidinotransferase: NEUTE1DRAFT_35080.
- D-Arginine <=> 5-Guanidino-2-oxopentanoate. D-Arginine + H2O + Oxygen <=> 5-Guanidino-2-oxopentanoate + Ammonia + Hydrogen peroxide (R02923, EC 1.4.3.3). Catalysed by D-amino-acid oxidase: NEUTE1DRAFT_78436.
- Pyridoxal phosphate <=> Pyridoxamine phosphate. Pyridoxamine phosphate + H2O + Oxygen <=> Pyridoxal phosphate + Ammonia + Hydrogen peroxide (R00277, EC 1.4.3.5). Catalysed by pyridoxamine 5'-phosphate oxidase: NEUTE1DRAFT_100025, NEUTE1DRAFT_60271.
- Pyridoxamine phosphate <=> Pyridoxamine. ATP + Pyridoxamine <=> ADP + Pyridoxamine phosphate (R02493, EC 2.7.1.35). Catalysed by pyridoxine kinase: NEUTE1DRAFT_93356.
- D-Gluconic acid <=> D-Glucono-1,5-lactone. D-Glucono-1,5-lactone + H2O <=> D-Gluconic acid (R01519, EC 3.1.1.17). Catalysed by gluconolactonase: NEUTE1DRAFT_53848.
- D-Gluconic acid <=> 6-Phospho-D-gluconate. ATP + D-Gluconic acid <=> ADP + 6-Phospho-D-gluconate (R01737, EC 2.7.1.12). Catalysed by gluconokinase: NEUTE1DRAFT_150381 (NEUTE1DRAFT150381), NEUTE1DRAFT_98858 (NEUTE1DRAFT98858).
- 2-Dehydro-3-deoxy-D-gluconate <=> (4S)-4,6-Dihydroxy-2,5-dioxohexanoate. 2-Dehydro-3-deoxy-D-gluconate + NAD+ <=> (4S)-4,6-Dihydroxy-2,5-dioxohexanoate + NADH + H+ (R01542, EC 1.1.1.127). Catalysed by 2-dehydro-3-deoxy-D-gluconate 5-dehydrogenase: NEUTE1DRAFT_92442 (NEUTE1DRAFT92442).
- O-Phospho-L-serine <=> L-Cysteine. O-Phospho-L-serine + Hydrogen sulfide <=> L-Cysteine + Orthophosphate (R07274, EC 2.5.1.47). Catalysed by cysteine synthase: NEUTE1DRAFT_116836, NEUTE1DRAFT_133586.
- Thiamine <=> 5-(2-Hydroxyethyl)-4-methylthiazole + 4-Amino-5-hydroxymethyl-2-methylpyrimidine. Thiamine + H2O <=> 4-Amino-5-hydroxymethyl-2-methylpyrimidine + 5-(2-Hydroxyethyl)-4-methylthiazole + H+ (R02133, EC 3.5.99.2). Catalysed by hydroxymethylpyrimidine/phosphomethylpyrimidine kinase / thiaminase: NEUTE1DRAFT_80933.
- 4-Amino-5-aminomethyl-2-methylpyrimidine <=> 4-Amino-5-hydroxymethyl-2-methylpyrimidine. 4-Amino-5-aminomethyl-2-methylpyrimidine + H2O <=> 4-Amino-5-hydroxymethyl-2-methylpyrimidine + Ammonia (R09993, EC 3.5.99.2). Catalysed by hydroxymethylpyrimidine/phosphomethylpyrimidine kinase / thiaminase: NEUTE1DRAFT_80933.
- Androstenedione <=> 5alpha-Androstane-3,17-dione. 5alpha-Androstane-3,17-dione + NADP+ <=> Androstenedione + NADPH + H+ (R10242, EC 1.3.1.22). Catalysed by 3-oxo-5-alpha-steroid 4-dehydrogenase 3 / polyprenol reductase: NEUTE1DRAFT_82283.
- Estrone <=> Estradiol-17beta. Estradiol-17beta + NAD+ <=> Estrone + NADH + H+ (R02352, EC 1.1.1.62). Catalysed by 17beta-estradiol 17-dehydrogenase / very-long-chain 3-oxoacyl-CoA reductase: NEUTE1DRAFT_79325 (NEUTE1DRAFT79325).
- Estriol <=> 16alpha-Hydroxyestrone. Estriol + NAD+ <=> 16alpha-Hydroxyestrone + NADH + H+ (R04681, EC 1.1.1.62). Catalysed by 17beta-estradiol 17-dehydrogenase / very-long-chain 3-oxoacyl-CoA reductase: NEUTE1DRAFT_79325.
- Estriol <=> 16alpha-Hydroxyestrone. Estriol + NADP+ <=> 16alpha-Hydroxyestrone + NADPH + H+ (R04682, EC 1.1.1.62). Catalysed by 17beta-estradiol 17-dehydrogenase / very-long-chain 3-oxoacyl-CoA reductase: NEUTE1DRAFT_79325.
- Estrone <=> Estradiol-17beta. Estradiol-17beta + NADP+ <=> Estrone + NADPH + H+ (R02353, EC 1.1.1.62). Catalysed by 17beta-estradiol 17-dehydrogenase / very-long-chain 3-oxoacyl-CoA reductase: NEUTE1DRAFT_79325.
- dTMP <=> dTDP. dTDP + H2O <=> dTMP + Orthophosphate (R02092, EC 3.6.1.5). Catalysed by Golgi apyrase: NEUTE1DRAFT_79731.
- dTDP <=> dTTP. dTTP + H2O <=> dTDP + Orthophosphate (R02095, EC 3.6.1.5). Catalysed by Golgi apyrase: NEUTE1DRAFT_79731.
- dTTP <=> dTMP. dTTP + H2O <=> dTMP + Diphosphate (R11323, EC 3.6.1.-). Catalysed by nucleoside triphosphate pyrophosphatase: NEUTE1DRAFT_72572.
- Thymidine <=> dTMP. dTMP + H2O <=> Thymidine + Orthophosphate (R01569, EC 3.1.3.89). Catalysed by 5'-deoxynucleotidase: NEUTE1DRAFT_79310.
- Biotin <=> Biotinyl-5'-AMP. ATP + Biotin <=> Diphosphate + Biotinyl-5'-AMP (R01074, EC 6.3.4.10, 6.3.4.11, 6.3.4.15, 6.3.4.9). Catalysed by biotin---protein ligase: NEUTE1DRAFT_124604 (NEUTE1DRAFT124604).
- Biotinyl-5'-AMP <=> Holo-[carboxylase]. Biotinyl-5'-AMP + Apo-[carboxylase] <=> AMP + Holo-[carboxylase] (R05145, EC 6.3.4.10, 6.3.4.11, 6.3.4.15, 6.3.4.9). Catalysed by biotin---protein ligase: NEUTE1DRAFT_124604.
- (S)-Ureidoglycolate <=> Urea. (S)-Ureidoglycolate <=> Glyoxylate + Urea (R00776, EC 4.3.2.3). Catalysed by ureidoglycolate lyase: NEUTE1DRAFT_118269 (NEUTE1DRAFT118269).
- Urea <=> HCO3-. Urea + 2 H2O <=> HCO3- + 2 Ammonia (R13420, EC 3.5.1.5). Catalysed by urease: NEUTE1DRAFT_126153 (NEUTE1DRAFT126153).
- HCO3- <=> CO2. HCO3- + H+ <=> CO2 + H2O (R10092, EC 4.2.1.1). Catalysed by carbonic anhydrase: NEUTE1DRAFT_107537 (NEUTE1DRAFT107537), NEUTE1DRAFT_124148 (NEUTE1DRAFT124148), NEUTE1DRAFT_87150 (NEUTE1DRAFT87150).
- ADP-glucose <=> D-Glucose 1-phosphate. ADP-glucose + H2O <=> AMP + D-Glucose 1-phosphate (R00951, EC 3.6.1.21). Catalysed by ADP-sugar diphosphatase: NEUTE1DRAFT_74174 (NEUTE1DRAFT74174).
- Starch <=> alpha-D-Glucose. Starch + H2O <=> D-Glucose + Starch (R01790, EC 3.2.1.3). Catalysed by glucoamylase: NEUTE1DRAFT_117282.
- Starch <=> Dextrin. Starch <=> Dextrin + Maltose (R02112, EC 3.2.1.1). Catalysed by alpha-amylase: NEUTE1DRAFT_124275 (NEUTE1DRAFT124275), NEUTE1DRAFT_82972 (NEUTE1DRAFT82972), NEUTE1DRAFT_86469 (NEUTE1DRAFT86469), NEUTE1DRAFT_91546 (NEUTE1DRAFT91546).
- Maltodextrin <=> Maltose. Maltodextrin + H2O <=> Maltose (R11262, EC 3.2.1.1). Catalysed by alpha-amylase: NEUTE1DRAFT_124275, NEUTE1DRAFT_82972, NEUTE1DRAFT_86469, NEUTE1DRAFT_91546.
- Maltose <=> D-Glucose. Maltose + H2O <=> 2 D-Glucose (R00028, EC 3.2.1.20). Catalysed by alpha-glucosidase: NEUTE1DRAFT_129372, NEUTE1DRAFT_139259, NEUTE1DRAFT_77521, NEUTE1DRAFT_92039.
- Naringenin <=> Naringenin 7-O-beta-D-glucoside. Naringenin 7-O-beta-D-glucoside + H2O <=> Naringenin + beta-D-Glucose (R13081, EC 3.2.1.21). Catalysed by beta-glucosidase: NEUTE1DRAFT_119714, NEUTE1DRAFT_120700, NEUTE1DRAFT_149165, NEUTE1DRAFT_68797, NEUTE1DRAFT_82952, NEUTE1DRAFT_88865, NEUTE1DRAFT_98412.
- Tyramine <=> 4-Hydroxyphenylacetaldehyde. Tyramine + H2O + Oxygen <=> 4-Hydroxyphenylacetaldehyde + Ammonia + Hydrogen peroxide (R02382, EC 1.4.3.21). Catalysed by primary-amine oxidase: NEUTE1DRAFT_85409, NEUTE1DRAFT_87576.
- Very-long-chain acyl-CoA <=> Very-long-chain trans-2,3-dehydroacyl-CoA. Very-long-chain acyl-CoA + NADP+ <=> Very-long-chain trans-2,3-dehydroacyl-CoA + NADPH + H+ (R10828, EC 1.3.1.93). Catalysed by very-long-chain enoyl-CoA reductase: NEUTE1DRAFT_117529 (NEUTE1DRAFT117529).
- 1,3-Diaminopropane <=> 3-Aminopropanal. 1,3-Diaminopropane + Oxygen + H2O <=> 3-Aminopropanal + Ammonia + Hydrogen peroxide (R03139, EC 1.4.3.21). Catalysed by primary-amine oxidase: NEUTE1DRAFT_85409, NEUTE1DRAFT_87576.
- (S)-4-Hydroxymandelonitrile <=> Dhurrin. Dhurrin + H2O <=> (S)-4-Hydroxymandelonitrile + beta-D-Glucose (R10035, EC 3.2.1.21). Catalysed by beta-glucosidase: NEUTE1DRAFT_146345; beta-glucosidase: NEUTE1DRAFT_119714, NEUTE1DRAFT_120700, NEUTE1DRAFT_149165, NEUTE1DRAFT_68797, NEUTE1DRAFT_82952, NEUTE1DRAFT_88865, NEUTE1DRAFT_98412.
- Sphinganine <=> Sphinganine 1-phosphate. ATP + Sphinganine <=> ADP + Sphinganine 1-phosphate (R02976, EC 2.7.1.91). Catalysed by sphingosine kinase: NEUTE1DRAFT_120743.
- Sphinganine 1-phosphate <=> Ethanolamine phosphate. Sphinganine 1-phosphate <=> Ethanolamine phosphate + Hexadecanal (R02464, EC 4.1.2.27). Catalysed by sphinganine-1-phosphate aldolase: NEUTE1DRAFT_117442.
- Sphinganine <=> Dihydroceramide. Dihydroceramide + H2O <=> Fatty acid + Sphinganine (R06518, EC 3.5.1.23). Catalysed by dihydroceramidase: NEUTE1DRAFT_106297 (NEUTE1DRAFT106297); neutral ceramidase: NEUTE1DRAFT_131682, NEUTE1DRAFT_76518.
- Dihydroceramide <=> Phytoceramide. Dihydroceramide + 2 Ferrocytochrome b5 + Oxygen + 2 H+ <=> Phytoceramide + 2 Ferricytochrome b5 + H2O (R06526, EC 1.14.18.5). Catalysed by sphinganine C4-monooxygenase: NEUTE1DRAFT_41476 (NEUTE1DRAFT41476).
- Sphinganine <=> Sphinganine 1-phosphate. Sphinganine 1-phosphate + H2O <=> Sphinganine + Orthophosphate (R06520, EC 3.1.3.4, 3.1.3.-). Catalysed by dihydrosphingosine 1-phosphate phosphatase: NEUTE1DRAFT_123438 (NEUTE1DRAFT123438).
- Sphinganine <=> Phytosphingosine. Sphinganine + 2 Ferrocytochrome b5 + Oxygen + 2 H+ <=> Phytosphingosine + 2 Ferricytochrome b5 + H2O (R06525, EC 1.14.18.5). Catalysed by sphinganine C4-monooxygenase: NEUTE1DRAFT_41476.
- Phytosphingosine <=> Phytoceramide. C26-CoA + Phytosphingosine <=> CoA + Phytoceramide (R06527, EC 2.3.1.297). Catalysed by very-long-chain ceramide synthase: NEUTE1DRAFT_150581, NEUTE1DRAFT_81502.
- Phytosphingosine <=> Phytoceramide. Phytoceramide + H2O <=> Fatty acid + Phytosphingosine (R06528, EC 3.5.1.23). Catalysed by neutral ceramidase: NEUTE1DRAFT_131682, NEUTE1DRAFT_76518.
- N-Acylsphingosine <=> Sphingomyelin. Sphingomyelin + H2O <=> N-Acylsphingosine + Choline phosphate (R02541, EC 3.1.4.12). Catalysed by sphingomyelin phosphodiesterase 2: NEUTE1DRAFT_72320 (NEUTE1DRAFT72320).
- S-(Hydroxymethyl)glutathione <=> S-Formylglutathione. S-(Hydroxymethyl)glutathione + NAD+ <=> S-Formylglutathione + NADH + H+ (R06983, EC 1.1.1.284). Catalysed by S-(hydroxymethyl)glutathione dehydrogenase / alcohol dehydrogenase: NEUTE1DRAFT_115811.
- S-Formylglutathione <=> Formate. S-Formylglutathione + H2O <=> Formate + Glutathione (R00527, EC 3.1.2.12). Catalysed by S-formylglutathione hydrolase: NEUTE1DRAFT_110049 (NEUTE1DRAFT110049).
- Molybdoenzyme molybdenum cofactor <=> Thio-molybdenum cofactor. Molybdoenzyme molybdenum cofactor + L-Cysteine + Reduced acceptor + H+ <=> Thio-molybdenum cofactor + L-Alanine + H2O + Acceptor (R11583, EC 2.8.1.9). Catalysed by molybdenum cofactor sulfurtransferase: NEUTE1DRAFT_106582 (NEUTE1DRAFT106582).
- Dopamine <=> 3,4-Dihydroxyphenylacetaldehyde. Dopamine + H2O + Oxygen <=> 3,4-Dihydroxyphenylacetaldehyde + Ammonia + Hydrogen peroxide (R04300, EC 1.4.3.21). Catalysed by primary-amine oxidase: NEUTE1DRAFT_85409, NEUTE1DRAFT_87576.
- Dopamine <=> 3-Methoxytyramine. S-Adenosyl-L-methionine + Dopamine <=> S-Adenosyl-L-homocysteine + 3-Methoxytyramine (R04301, EC 2.1.1.6). Catalysed by catechol O-methyltransferase: NEUTE1DRAFT_78289 (NEUTE1DRAFT78289).
- Homovanillate <=> 3,4-Dihydroxyphenylacetate. S-Adenosyl-L-methionine + 3,4-Dihydroxyphenylacetate <=> S-Adenosyl-L-homocysteine + Homovanillate (R03304, EC 2.1.1.6). Catalysed by catechol O-methyltransferase: NEUTE1DRAFT_78289.
- 5-Oxoproline <=> L-Glutamate. ATP + 5-Oxoproline + 2 H2O <=> ADP + Orthophosphate + L-Glutamate (R00251, EC 3.5.2.9). Catalysed by 5-oxoprolinase (ATP-hydrolysing): NEUTE1DRAFT_58611 (NEUTE1DRAFT58611).
- Propanoate <=> Propanoyl-CoA. ATP + Propanoate + CoA <=> AMP + Diphosphate + Propanoyl-CoA (R00925, EC 6.2.1.1, 6.2.1.17). Catalysed by acetyl-CoA synthetase: NEUTE1DRAFT_84228; propionyl-CoA synthetase: NEUTE1DRAFT_119805 (NEUTE1DRAFT119805).
- Propanoate <=> Propanoyl phosphate. ATP + Propanoate <=> ADP + Propanoyl phosphate (R01353, EC 2.7.2.1). Catalysed by acetate kinase: NEUTE1DRAFT_91783.
- D-Tagatose 6-phosphate <=> D-Tagatose 1,6-bisphosphate. D-Tagatose 6-phosphate + ATP <=> D-Tagatose 1,6-bisphosphate + ADP (R03236, EC 2.7.1.11). Catalysed by 6-phosphofructokinase 1: NEUTE1DRAFT_52541.
- D-Tagatose 6-phosphate <=> D-Tagatose 1,6-bisphosphate. CTP + D-Tagatose 6-phosphate <=> CDP + D-Tagatose 1,6-bisphosphate (R03237, EC 2.7.1.11). Catalysed by 6-phosphofructokinase 1: NEUTE1DRAFT_52541.
- D-Tagatose 6-phosphate <=> D-Tagatose 1,6-bisphosphate. UTP + D-Tagatose 6-phosphate <=> UDP + D-Tagatose 1,6-bisphosphate (R03238, EC 2.7.1.11). Catalysed by 6-phosphofructokinase 1: NEUTE1DRAFT_52541.
- D-Tagatose 6-phosphate <=> D-Tagatose 1,6-bisphosphate. ITP + D-Tagatose 6-phosphate <=> IDP + D-Tagatose 1,6-bisphosphate (R03239, EC 2.7.1.11). Catalysed by 6-phosphofructokinase 1: NEUTE1DRAFT_52541.
- myo-Inositol 4-phosphate <=> myo-Inositol. myo-Inositol 4-phosphate + H2O <=> myo-Inositol + Orthophosphate (R01186, EC 3.1.3.25). Catalysed by myo-inositol-1(or 4)-monophosphatase: NEUTE1DRAFT_79077, NEUTE1DRAFT_85824.
- D-myo-Inositol 1,4,5-trisphosphate <=> 1D-myo-Inositol 1,4,5,6-tetrakisphosphate. ATP + D-myo-Inositol 1,4,5-trisphosphate <=> ADP + 1D-myo-Inositol 1,4,5,6-tetrakisphosphate (R05800, EC 2.7.1.151). Catalysed by inositol-polyphosphate multikinase: NEUTE1DRAFT_60460.
- 1D-myo-Inositol 1,4,5,6-tetrakisphosphate <=> 1D-myo-Inositol 1,3,4,5,6-pentakisphosphate. ATP + 1D-myo-Inositol 1,4,5,6-tetrakisphosphate <=> ADP + 1D-myo-Inositol 1,3,4,5,6-pentakisphosphate (R05801, EC 2.7.1.151). Catalysed by inositol-polyphosphate multikinase: NEUTE1DRAFT_60460.
- Glycerone <=> Glycerol. Glycerol + NADP+ <=> Glycerone + NADPH + H+ (R01039, EC 1.1.1.156). Catalysed by glycerol 2-dehydrogenase (NADP+): NEUTE1DRAFT_94363 (NEUTE1DRAFT94363).
- 4-Aminobutyraldehyde <=> 4-Aminobutanoate. 4-Aminobutyraldehyde + NADP+ + H2O <=> 4-Aminobutanoate + NADPH + H+ (R01986, EC 1.2.1.3). Catalysed by aldehyde dehydrogenase (NAD+): NEUTE1DRAFT_124368, NEUTE1DRAFT_42209, NEUTE1DRAFT_65925.
- 4-Aminobutyraldehyde <=> 4-Aminobutanoate. 4-Aminobutyraldehyde + NAD+ + H2O <=> 4-Aminobutanoate + NADH + H+ (R02549, EC 1.2.1.3). Catalysed by aldehyde dehydrogenase (NAD+): NEUTE1DRAFT_124368, NEUTE1DRAFT_42209, NEUTE1DRAFT_65925.
- N-Methylputrescine <=> 1-Methylpyrrolinium. N-Methylputrescine + Oxygen + H+ <=> 1-Methylpyrrolinium + Hydrogen peroxide + Ammonia (R04027, EC 1.4.3.21). Catalysed by primary-amine oxidase: NEUTE1DRAFT_85409, NEUTE1DRAFT_87576.
- 5-Hydroxy-L-tryptophan <=> 5-Hydroxy-N-formylkynurenine. 5-Hydroxy-L-tryptophan + Oxygen <=> 5-Hydroxy-N-formylkynurenine (R02702, EC 1.13.11.52). Catalysed by indoleamine 2,3-dioxygenase: NEUTE1DRAFT_43213, NEUTE1DRAFT_76034, NEUTE1DRAFT_86563.
- L-Adrenaline <=> L-Metanephrine. S-Adenosyl-L-methionine + L-Adrenaline <=> S-Adenosyl-L-homocysteine + L-Metanephrine (R02920, EC 2.1.1.6). Catalysed by catechol O-methyltransferase: NEUTE1DRAFT_78289.
- 3,4-Dihydroxymandelaldehyde <=> 3,4-Dihydroxyphenylethyleneglycol. 3,4-Dihydroxyphenylethyleneglycol + NAD+ <=> 3,4-Dihydroxymandelaldehyde + NADH + H+ (R04880, EC 1.1.1.1). Catalysed by S-(hydroxymethyl)glutathione dehydrogenase / alcohol dehydrogenase: NEUTE1DRAFT_115811; alcohol dehydrogenase, propanol-preferring: NEUTE1DRAFT_52182, NEUTE1DRAFT_95282.
- 3,4-Dihydroxyphenylethyleneglycol <=> 3-Methoxy-4-hydroxyphenylethyleneglycol. S-Adenosyl-L-methionine + 3,4-Dihydroxyphenylethyleneglycol <=> S-Adenosyl-L-homocysteine + 3-Methoxy-4-hydroxyphenylethyleneglycol (R04881, EC 2.1.1.6). Catalysed by catechol O-methyltransferase: NEUTE1DRAFT_78289.
- 3,4-Dihydroxymandelate <=> 3-Methoxy-4-hydroxymandelate. S-Adenosyl-L-methionine + 3,4-Dihydroxymandelate <=> S-Adenosyl-L-homocysteine + 3-Methoxy-4-hydroxymandelate (R04887, EC 2.1.1.6). Catalysed by catechol O-methyltransferase: NEUTE1DRAFT_78289.
- L-Noradrenaline <=> L-Normetanephrine. S-Adenosyl-L-methionine + L-Noradrenaline <=> S-Adenosyl-L-homocysteine + L-Normetanephrine (R02534, EC 2.1.1.6). Catalysed by catechol O-methyltransferase: NEUTE1DRAFT_78289.
- Creatinine <=> N-Methylhydantoin. Creatinine + H2O <=> N-Methylhydantoin + Ammonia (R02922, EC 3.5.4.21). Catalysed by cytosine/creatinine deaminase: NEUTE1DRAFT_71766.
- L-Glutamate 5-semialdehyde <=> L-Glutamate. L-Glutamate 5-semialdehyde + NAD+ + H2O <=> L-Glutamate + NADH + H+ (R00245, EC 1.2.1.88). Catalysed by 1-pyrroline-5-carboxylate dehydrogenase: NEUTE1DRAFT_72703.
- 3'-Phosphoadenylyl sulfate <=> Adenylyl sulfate. 3'-Phosphoadenylyl sulfate + H2O <=> Adenylyl sulfate + Orthophosphate (R00508, EC 3.1.3.7). Catalysed by 3'(2'), 5'-bisphosphate nucleotidase: NEUTE1DRAFT_118175 (NEUTE1DRAFT118175), NEUTE1DRAFT_123297 (NEUTE1DRAFT123297), NEUTE1DRAFT_85342 (NEUTE1DRAFT85342).
- D-Galactose <=> D-Galactonate. D-Galactose + Oxygen + H2O <=> D-Galactonate + Hydrogen peroxide (R01098, EC 1.1.3.9). Catalysed by galactose oxidase: NEUTE1DRAFT_71845 (NEUTE1DRAFT71845).
- Arabinan <=> L-Arabinose. Arabinan + H2O <=> Arabinan + L-Arabinose (R01762, EC 3.2.1.55). Catalysed by alpha-L-arabinofuranosidase: NEUTE1DRAFT_86116 (NEUTE1DRAFT86116); non-reducing end alpha-L-arabinofuranosidase: NEUTE1DRAFT_117207 (NEUTE1DRAFT117207).
- Lactose <=> alpha-D-Glucose + D-Galactose. Lactose + H2O <=> alpha-D-Glucose + D-Galactose (R01678, EC 3.2.1.23). Catalysed by beta-galactosidase: NEUTE1DRAFT_148971 (NEUTE1DRAFT148971), NEUTE1DRAFT_89933 (NEUTE1DRAFT89933).
- 1-Alkyl-2-acylglycerol <=> 1-Alkyl-2-acylglycerophosphoethanolamine. CDP-ethanolamine + 1-Alkyl-2-acylglycerol <=> CMP + 1-Alkyl-2-acylglycerophosphoethanolamine (R06364, EC 2.7.8.1). Catalysed by ethanolaminephosphotransferase: NEUTE1DRAFT_149472, NEUTE1DRAFT_72366.
- sn-Glycerol 3-phosphate <=> Glycerol. sn-Glycerol 3-phosphate + H2O <=> Glycerol + Orthophosphate (R00841, EC 3.1.3.21). Catalysed by glycerol-1-phosphatase: NEUTE1DRAFT_91412 (NEUTE1DRAFT91412).
- sn-Glycerol 3-phosphate <=> Glycerone phosphate. sn-Glycerol 3-phosphate + NAD+ <=> Glycerone phosphate + NADH + H+ (R00842, EC 1.1.1.8). Catalysed by glycerol-3-phosphate dehydrogenase (NAD+): NEUTE1DRAFT_89817 (NEUTE1DRAFT89817).
- sn-Glycerol 3-phosphate <=> Glycerol. ATP + Glycerol <=> ADP + sn-Glycerol 3-phosphate (R00847, EC 2.7.1.30). Catalysed by glycerol kinase: NEUTE1DRAFT_124866 (NEUTE1DRAFT124866).
- sn-Glycerol 3-phosphate <=> Glycerone phosphate. sn-Glycerol 3-phosphate + FAD <=> Glycerone phosphate + FADH2 (R00848, EC 1.1.5.3). Catalysed by glycerol-3-phosphate dehydrogenase: NEUTE1DRAFT_130628 (NEUTE1DRAFT130628).
- 1-Acyl-sn-glycerol 3-phosphate <=> Acylglycerone phosphate. 1-Acyl-sn-glycerol 3-phosphate + NADP+ <=> Acylglycerone phosphate + NADPH + H+ (R02756, EC 1.1.1.101). Catalysed by 1-acylglycerone phosphate reductase: NEUTE1DRAFT_116281 (NEUTE1DRAFT116281), NEUTE1DRAFT_73823 (NEUTE1DRAFT73823).
- O-Alkylglycerone phosphate <=> 1-Alkyl-sn-glycero-3-phosphate. 1-Alkyl-sn-glycero-3-phosphate + NADP+ <=> O-Alkylglycerone phosphate + NADPH + H+ (R04360, EC 1.1.1.101). Catalysed by 1-acylglycerone phosphate reductase: NEUTE1DRAFT_116281, NEUTE1DRAFT_73823.
- 2-Acetyl-1-alkyl-sn-glycero-3-phosphocholine <=> 1-Organyl-2-lyso-sn-glycero-3-phosphocholine. Acetyl-CoA + 1-Organyl-2-lyso-sn-glycero-3-phosphocholine <=> CoA + 2-Acetyl-1-alkyl-sn-glycero-3-phosphocholine (R03437, EC 2.3.1.67). Catalysed by lysophospholipid acyltransferase: NEUTE1DRAFT_100500.

The pathway described above: Metabolic pathways - Neurospora tetrasperma
KEGG pathway nte01100
